Path2Models BMID000000142426: Glyoxylate and dicarboxylate metabolism
Organism: Staphylococcus aureus (strain JKD6008)
12 reactions and 14 genes.
The model assigns no subsystems; reactions are grouped by the KEGG pathway of their KEGG reaction, so a group may be only a fragment of its pathway. Arrows are two-way because the pipeline did not curate directions.

- H2O + cis-aconitate(3-) ⇌ isocitrate(3-) in the intracellular. isocitrate hydro-lyase (cis-aconitate-forming) (EC 4.2.1.3), encoded by SAA6008_01315.
- H2O + cis-aconitate(3-) ⇌ citrate in the intracellular. citrate hydro-lyase (cis-aconitate-forming) (EC 4.2.1.3, 4.2.1.4), encoded by SAA6008_01315.
- H2O + acetyl-CoA(4-) + oxaloacetate ⇌ H(+) + CoA + citrate in the intracellular. acetyl-CoA:oxaloacetate C-acetyltransferase (thioester-hydrolysing) (EC 2.3.3.1, 2.3.3.3, 4.1.3.7), encoded by SAA6008_01662.
- CoA + acetoacetyl-CoA(4-) ⇌ 2 acetyl-CoA(4-) in the intracellular. Acetyl-CoA:acetyl-CoA C-acetyltransferase (EC 2.3.1.16, 2.3.1.9), encoded by SAA6008_00331 or SAA6008_00583.
- H(+) + L-glutamine zwitterion + ADP + phosphate ⇌ NH4(+) + ATP + L-glutamate in the intracellular. L-Glutamate:ammonia ligase (ADP-forming) (EC 6.3.1.2), encoded by SAA6008_01263.
- glycine + (6S)-5,6,7,8-tetrahydrofolate + NAD(+) ⇌ NADH(2-) + CO(2) + NH4(+) + (6R)-5,10-methylenetetrahydrofolate in the intracellular. glycine synthase (EC 1.4.4.2, 1.8.1.4, 2.1.2.10), encoded by SAA6008_00823 or SAA6008_01506.
- formate + NAD(+) ⇌ NADH(2-) + CO(2) in the intracellular. Formate:NAD+ oxidoreductase (EC 1.2.1.2), encoded by SAA6008_00154 or SAA6008_02344.
- (6R)-5,10-methylenetetrahydrofolate + H2O + glycine ⇌ L-serine + (6S)-5,6,7,8-tetrahydrofolate in the intracellular. 5,10-Methylenetetrahydrofolate:glycine hydroxymethyltransferase (EC 2.1.2.1), encoded by SAA6008_02151 or SAA6008_01506.
- L-serine + glyoxylate ⇌ glycine + 3-hydroxypyruvate in the intracellular. L-Serine:glyoxylate aminotransferase (EC 2.6.1.45), encoded by SAA6008_02151.
- H(+) + 3-phospho-D-glycerate + ADP ⇌ D-glycerate + ATP in the intracellular. ATP:(R)-glycerate 3-phosphotransferase (EC 2.7.1.31), encoded by SAA6008_00757 or SAA6008_02473.
- H2O + 2-phosphonatoglycolate(3-) ⇌ glycolate + phosphate in the intracellular. 2-Phosphoglycolate phosphohydrolase (EC 3.1.3.18), encoded by SAA6008_00562.
- 2 H2O + dioxygen ⇌ 2 hydrogen peroxide in the intracellular. hydrogen-peroxide:hydrogen-peroxide oxidoreductase (EC 1.11.1.21, 1.11.1.6), encoded by SAA6008_01300.

Genes: SAA6008_01315, SAA6008_01662, SAA6008_00331, SAA6008_00583, SAA6008_01263, SAA6008_00757, SAA6008_02473, SAA6008_02151, SAA6008_01506, SAA6008_00154, SAA6008_02344, SAA6008_00562, SAA6008_00823, SAA6008_01300